KBase model GCF_000730385.1: Galactose metabolism
Organism: Alteromonas australica
9 reactions and 7 genes.
The model file names no subsystems; reactions are grouped by the subsystem or pathway that their identifiers have in BiGG, VMH, KEGG or MetaCyc, so a group may be only a fragment of its pathway.

1. ATP:D-tagatose-6-phosphate 1-phosphotransferase, EC 2.7.1.11, 2.7.1.144, 2.7.1.56
   ATP + D-Tagatose 6-phosphate <=> ADP + H+ + D-Tagatose 1,6-biphosphate  (cytosol)
   Genes: EP13_RS09555

2. UDPglucose 4-epimerase, EC 5.1.3.2
   UDP-glucose <=> UDP-galactose  (cytosol)
   Genes: galE

3. UTP:alpha-D-galactose-1-phosphate uridylyltransferase, EC 2.7.7.10
   UTP + D-Galactose 1-phosphate <=> PPi + UDP-galactose  (cytosol)
   Genes: EP13_RS01110

4. a-galactosidase (stachyose), EC 3.2.1.22
   H2O + Stachyose => Galactose + Melitose  (cytosol)
   Genes: EP13_RS01140

5. melibiose galactohydrolase, EC 3.2.1.22
   H2O + Melibiose <=> D-Glucose + Galactose  (cytosol)
   Genes: EP13_RS01140

6. ATP:D-galactose 1-phosphotransferase, EC 2.7.1.6
   ATP + Galactose <=> ADP + H+ + D-Galactose 1-phosphate  (cytosol)
   Genes: galK

7. Raffinose galactohydrolase, EC 3.2.1.22
   H2O + Melitose => Sucrose + Galactose  (cytosol)
   Genes: EP13_RS01140

8. Raffinose fructohydrolase, EC 3.2.1.26
   H2O + Melitose => D-Fructose + Melibiose  (cytosol)
   Genes: EP13_RS14060 and EP13_RS14045

9. rxn03838, EC 3.2.1.22
   H2O + Manninotriose => Galactose + Melibiose  (cytosol)
   Genes: EP13_RS01140